One subsystem of SRR9222281.asm1 (Gibbons-Lab/2021_microbiome_course_data), a genome-scale metabolic model of an organism or community that the file does not name: 4 reactions and 3 genes.
The model file names no subsystems; reactions are grouped by the subsystem or pathway that their identifiers have in BiGG, VMH, KEGG or MetaCyc, so a group may be only a fragment of its pathway.

reaction | equation | compartment | EC | gene rule | PMID
Branched-chain-amino-acid transaminase | (S)-3-Methyl-2-oxopentanoate + L-Glutamate ⇌ 2-Oxoglutarate + L-Isoleucine | cytosol | - | k141_1527_76 | -
D-alanine transaminase | 2-Oxoglutarate + D-Alanine ⇌ D-Glutamate + Pyruvate | cytosol | 2.6.1.21 | k141_1527_76 or k141_2025_126 | -
OIVD2E | (S)-3-Methyl-2-oxopentanoate + Coenzyme A + 4 H+ + Nicotinamide adenine dinucleotide → CO2 + 2-methylbutanoyl-CoA + Nicotinamide adenine dinucleotide - reduced | cytosol | - | - | -
VOR2bE | 3-Methyl-2-oxobutanoate + Coenzyme A + Oxidized ferredoxin → CO2 + Reduced ferredoxin + H+ + Isobutyryl-CoA | cytosol | - | k141_1296_1 | -

Subsystem: Stickland Reaction